GCF_964247825.1 (pascalaldo/bigg_models_data): Iron uptake and metabolism
Organism: an organism or community that the file does not name
5 reactions and 2 genes.
The model file names no subsystems; reactions are grouped by the subsystem or pathway that their identifiers have in BiGG, VMH, KEGG or MetaCyc, so a group may be only a fragment of its pathway.

- ATP [cytosol] + Fe(III)dicitrate [periplasm] + H2O [cytosol] → ADP [cytosol] + Fe(III)dicitrate [cytosol] + H+ [cytosol] + Phosphate [cytosol]. Iron transport from ferric dicitrate via ABC system  periplasm, encoded by CLOINNGCF_964247825_19775.
- Ferrypyoverdine P putida KT2440 specific [extracellular space] + H+ [periplasm] → Ferrypyoverdine P putida KT2440 specific [periplasm] + H+ [cytosol]. Ferrypioverdine  Pputida specific  Ton dependent transport, no gene assigned.
- 2 Ferrypyoverdine P putida KT2440 specific + Reduced pyrroloquinoline-quinone ⇌ 2 Fe2+ + 2 H+ + Pyrroloquinoline-quinone + 2 Pyoverdine P putida specific in the periplasm. Ferrypyoverdine  dissociation reduction  Pputida specific, no gene assigned.
- ATP [cytosol] + H2O [cytosol] + Pyoverdine P putida specific [periplasm] → ADP [cytosol] + H+ [cytosol] + Phosphate [cytosol] + Pyoverdine P putida specific [extracellular space]. Pyoverdine export system, encoded by CLOINNGCF_964247825_11880.
- Iron (Fe3+) + Pyoverdine P putida specific ⇌ Ferrypyoverdine P putida KT2440 specific in the extracellular space. Ferripyoverdine complex formation  P putida KT2440 specific, spontaneous (no gene).

Genes: CLOINNGCF_964247825_19775, CLOINNGCF_964247825_11880